Male whole body metabolic reconstruction, Harvetta. (Digital-Metabolic-Twin-Centre/gpuGEM): Linoleate metabolism
Organism: Homo sapiens
5 reactions and 3 genes.

1. Microsomal Epoxide Hydrolase, EC 3.3.2.-
   H2O + "9,10-Epoxyoctadecenoic acid" ⇌ "9,10-DHOME"  (cytosol)
   Genes: EPHX2

2. Microsomal Epoxide Hydrolase, EC 3.3.2.-
   H2O + "9,10-Epoxyoctadecenoic acid" ⇌ "9,10-DHOME"  (cytosol)
   Genes: EPHX2

3. Linoleate 13S-Lipoxygenase, EC 1.13.11.12, 1.13.11.33
   Oxygen + Linoleic acid → Hydrogen Ion + 13-L-Hydroperoxylinoleic acid  (cytosol)
   Genes: ALOX15 or ALOX15B

4. Microsomal Epoxide Hydrolase
   H2O + "12,13-EpOME" ⇌ "12,13-DHOME"  (cytosol)
   Genes: EPHX2

5. Linoleate 13S-Lipoxygenase, EC 1.13.11.12, 1.13.11.33
   Oxygen + Linoleic acid → Hydrogen Ion + 13-L-Hydroperoxylinoleic acid  (cytosol)
   Genes: ALOX15 or ALOX15B

Genes: EPHX2, ALOX15, ALOX15B